A KEGG organism pathway
Organism: Burkholderia pseudomallei 668 (Prokaryotes > Bacteria > Betaproteobacteria > Burkholderia)
Genes are placed on KEGG's reference pathway by orthology. The organism may not use every step.

## Reactions
  Chorismate <=> Isochorismate (R01717, EC 5.4.4.2). Catalysed by salicylate biosynthesis isochorismate synthase: pchA (BURPS668_A0871).
  Isochorismate => Salicylate. Isochorismate <=> Salicylate + Pyruvate (R06602, EC 4.2.99.21). Catalysed by isochorismate pyruvate lyase: pchB (BURPS668_A0872).

## Other genes on the map
  dhbE (BURPS668_A0874): (2,3-dihydroxybenzoyl)adenylate synthase [K12238; EC 6.2.1.61]
  BURPS668_A0877: non-ribosomal peptide synthase [K12239; EC 6.2.1.69]
  BURPS668_A0878: putative siderophore non-ribosomal peptide synthase [K12240; EC 6.2.1.69]
  pchG (BURPS668_A0879): pyochelin biosynthetic protein [K12241]

The pathway described above: Biosynthesis of siderophore group nonribosomal peptides - Burkholderia pseudomallei 668
KEGG pathway bpd01053
Class: Metabolism > Metabolism of terpenoids and polyketides
